Pathway: Nitrogen metabolism - Corynebacterium sp. Z-1
KEGG pathway core00910
Organism: Corynebacterium sp. Z-1 (Prokaryotes > Bacteria > Actinomycetota > Corynebacterium)
Genes are placed on KEGG's reference pathway by orthology. The organism may not use every step.
Only part of this genome's gene assignments is listed here.
Class: Metabolism > Energy metabolism

## Reactions
Ammonia => L-Glutamine. ATP + L-Glutamate + Ammonia <=> ADP + Orthophosphate + L-Glutamine (R00253, EC 6.3.1.2). Catalysed by glutamine synthetase: glnA (RIU96_04860), glnA (RIU96_10425), glnA (RIU96_10500).
L-Glutamate <=> Ammonia. L-Glutamate + NADP+ + H2O <=> 2-Oxoglutarate + Ammonia + NADPH + H+ (R00248, EC 1.4.1.13, 1.4.1.4). Catalysed by glutamate dehydrogenase (NADP+): gdhA (RIU96_09780); glutamate synthase (NADPH) large chain: gltB (RIU96_04870).
L-Glutamine => L-Glutamate. 2 L-Glutamate + NADP+ <=> L-Glutamine + 2-Oxoglutarate + NADPH + H+ (R00114, EC 1.4.1.13). Catalysed by glutamate synthase (NADPH) large chain: gltB.
